flavonoid di-C-glucosylation in Turicimonas muris
Subsystem of YL45 (AGStecher/OMM12-Resource), a genome-scale metabolic model of Turicimonas muris. It holds 6 reactions and 2 genes.

- ATP + CoA + 4-Coumarate => PPi + H+ + AMP + 4-Coumaroyl-CoA in the cytosol. 4-Coumarate:CoA ligase (AMP-forming) (EC 6.2.1.12), encoded by QQQ96776_1.
- ATP + CoA + Caffeate => PPi + H+ + AMP + Caffeoyl-CoA in the cytosol. Caffeate:CoA ligase (AMP-forming) (EC 6.2.1.12), encoded by QQQ96776_1.
- ATP + CoA + Ferulate => PPi + H+ + AMP + Feruloyl-CoA in the cytosol. Ferulate:CoA ligase (AMP-forming) (EC 6.2.1.12), encoded by QQQ95969_1 or QQQ96776_1.
- ATP + CoA + Sinapate => PPi + H+ + AMP + Sinapoyl-CoA in the cytosol. Sinapate:CoA ligase (AMP-forming) (EC 6.2.1.12), encoded by QQQ96776_1.
- ATP + CoA + (E)-Cinnamate => PPi + H+ + AMP + Cinnamoyl-CoA in the cytosol. trans-Cinnamate:CoA ligase (AMP-forming) (EC 6.2.1.12), encoded by QQQ96776_1.
- ATP + CoA + 5-Hydroxyferulate => PPi + AMP + 5-Hydroxyferuloyl-CoA in the cytosol. 4-coumarate:CoA ligase (AMP-forming) (EC 6.2.1.12), encoded by QQQ96776_1.

Genes: QQQ96776_1, QQQ95969_1